Paracoccus_lumpedNitrification_completeMedia (Riemer1818/cattlelyst_models_2021): Arginine and proline metabolism
Organism: Paracoccus denitrificans
26 reactions and 46 genes.
The model file names no subsystems; reactions are grouped by the subsystem or pathway that their identifiers have in BiGG, VMH, KEGG or MetaCyc, so a group may be only a fragment of its pathway.

1. trans-4-Hydroxy-L-proline 2-epimerase, EC 5.1.1.8
   trans-4-Hydroxy-L-proline <=> cis-4-Hydroxy-D-proline  (cytosol_0)
   Genes: fig|266.10.peg.471 or fig|266.10.peg.4658

2. Creatinine iminohydrolase, EC 3.5.4.1, 3.5.4.21
   H2O + H+ + Creatinine <=> NH3 + N-Methylhydantoin  (cytosol_0)
   Genes: fig|266.10.peg.5154 or fig|266.10.peg.1693

3. 1-Pyrroline-4-hydroxy-2-carboxylate aminohydrolase (decyclizing), EC 3.5.4.22
   NH3 + 2,5-Dioxopentanoate => H2O + H+ + 1-Pyrroline-4-hydroxy-2-carboxylate  (cytosol_0)
   Genes: fig|266.10.peg.4650 or fig|266.10.peg.1905 or fig|266.10.peg.1687

4. gamma-glutamyl-gamma aminobutyric acid dehydrogenase, EC 1.2.1.-
   H2O + NADP + gamma-glutamyl-gamma-butyraldehyde => NADPH + 2 H+ + gamma-Glutamyl-GABA  (cytosol_0)
   Genes: fig|266.10.peg.2539

5. 4-Guanidinobutanamide amidohydrolase, EC 3.5.1.4
   H2O + 4-Guanidinobutanamide => NH3 + 4-Guanidinobutanoate  (cytosol_0)
   Genes: fig|266.10.peg.2293 or fig|266.10.peg.3824

6. 4-Guanidinobutanoate amidinohydrolase, EC 3.5.3.7
   H2O + 4-Guanidinobutanoate <=> Urea + GABA  (cytosol_0)
   Genes: fig|266.10.peg.4011

7. L Arginine 4 aminobutanoate amidinotransferase, EC 2.1.4.1
   L-Arginine + GABA <=> Ornithine + 4-Guanidinobutanoate  (cytosol_0)
   Genes: fig|266.10.peg.2384

8. N2-Acetyl-L-ornithine:L-glutamate N-acetyltransferase, EC 2.3.1.35
   L-Glutamate + N-Acetylornithine <=> Ornithine + N-Acetyl-L-glutamate  (cytosol_0)
   Genes: fig|266.10.peg.2283

9. L ornithine carboxy lyase putrescine forming, EC 4.1.1.17
   Ornithine + H+ => CO2 + Putrescine  (cytosol_0)
   Genes: fig|266.10.peg.2705 or fig|266.10.peg.3142

10. L ornithine ammonia lyase cyclizing L proline forming, EC 4.3.1.12
   Ornithine <=> NH3 + L-Proline  (cytosol_0)
   Genes: fig|266.10.peg.3523 or fig|266.10.peg.1989

11. L-Proline:NADP+ 5-oxidoreductase, EC 1.5.1.2
   NADP + L-Proline <=> NADPH + 2 H+ + 1-Pyrroline-5-carboxylate  (cytosol_0)
   Genes: fig|266.10.peg.382 or fig|266.10.peg.4647 or fig|266.10.peg.4972

12. L-Proline:NAD+ 5-oxidoreductase, EC 1.5.1.2
   NAD + L-Proline <=> NADH + 2 H+ + 1-Pyrroline-5-carboxylate  (cytosol_0)
   Genes: fig|266.10.peg.4972 or fig|266.10.peg.4647 or fig|266.10.peg.382

13. proline racemase, EC 5.1.1.4
   L-Proline <=> D-Proline  (cytosol_0)
   Genes: fig|266.10.peg.4658 or fig|266.10.peg.471

14. Carbamoyl-phosphate:L-ornithine carbamoyltransferase, EC 2.1.3.3
   Ornithine + Carbamoylphosphate => Phosphate + H+ + Citrulline  (cytosol_0)
   Genes: fig|266.10.peg.2684

15. L-Arginine amidinohydrolase, EC 3.5.3.1
   H2O + L-Arginine => Ornithine + Urea  (cytosol_0)
   Genes: fig|266.10.peg.2676 or fig|266.10.peg.351

16. carbamoyl-phosphate:N2-acetyl-L-ornithine carbamoyltransferase, EC 2.1.3.9
   Carbamoylphosphate + N-Acetylornithine => Phosphate + H+ + N-Acetyl-L-citrulline  (cytosol_0)
   Genes: fig|266.10.peg.3127 or fig|266.10.peg.4053

17. 4-Aminobutyraldehyde:NAD+ oxidoreductase, EC 1.2.1.3
   H2O + NADP + 4-Aminobutanal => NADPH + 2 H+ + GABA  (cytosol_0)
   Genes: fig|266.10.peg.1645 or fig|266.10.peg.1162 or fig|266.10.peg.4766 or fig|266.10.peg.4578 or fig|266.10.peg.1969 or fig|266.10.peg.157 or fig|266.10.peg.4902 or fig|266.10.peg.3242 or fig|266.10.peg.3106 or fig|266.10.peg.3490 or fig|266.10.peg.2948 or fig|266.10.peg.3311 or fig|266.10.peg.3341 or fig|266.10.peg.5146

18. 4-aminobutanal:NAD+ 1-oxidoreductase, EC 1.2.1.-, 1.2.1.19, 1.2.1.3
   H2O + NAD + 4-Aminobutanal => NADH + 2 H+ + GABA  (cytosol_0)
   Genes: fig|266.10.peg.3106 or fig|266.10.peg.4902 or fig|266.10.peg.3242 or fig|266.10.peg.157 or fig|266.10.peg.4766 or fig|266.10.peg.1969 or fig|266.10.peg.4578 or fig|266.10.peg.1645 or fig|266.10.peg.1162 or fig|266.10.peg.5146 or fig|266.10.peg.3341 or fig|266.10.peg.3311 or fig|266.10.peg.2948 or fig|266.10.peg.3490 or fig|266.10.peg.2539

19. rxn05126, EC 1.2.1.-
   H2O + NAD + gamma-glutamyl-gamma-butyraldehyde => NADH + 2 H+ + gamma-Glutamyl-GABA  (cytosol_0)
   Genes: fig|266.10.peg.2539

20. N acetyl L glutamate 5 semialdehyde NADP plus 5 oxidoreductase phosphrylating, EC 1.2.1.38
   NADPH + H+ + n-acetylglutamyl-phosphate => NADP + Phosphate + 2-Acetamido-5-oxopentanoate  (cytosol_0)
   Genes: fig|266.10.peg.3943

21. Urea-1-carboxylate amidohydrolase, EC 3.5.1.54
   H2O + 3 H+ + Allophanate => 2 CO2 + 2 NH3  (cytosol_0)
   Genes: (fig|266.10.peg.3054 or fig|266.10.peg.4443) and (fig|266.10.peg.4442 or fig|266.10.peg.3054)

22. ATP:L-glutamate 5-phosphotransferase, EC 2.7.2.11
   ATP + L-Glutamate <=> ADP + L-Glutamyl 5-phosphate  (cytosol_0)
   Genes: fig|266.10.peg.2139

23. L glutamate 5 semialdehyde NADP plus 5 oxidoreductase phosphorylating, EC 1.2.1.41
   NADPH + H+ + L-Glutamyl 5-phosphate => NADP + Phosphate + L-Glutamate5-semialdehyde  (cytosol_0)
   Genes: fig|266.10.peg.3661

24. L-glutamate 5-semialdehyde dehydratase (spontaneous)
   L-Glutamate5-semialdehyde => H2O + H+ + 1-Pyrroline-5-carboxylate  (cytosol_0)
   Genes: unknown gene

25. L-Glutamate 5-semialdehyde:NAD+ oxidoreductase, EC 1.2.1.88, 1.5.1.12
   H2O + NAD + L-Glutamate5-semialdehyde => NADH + L-Glutamate + 2 H+  (cytosol_0)
   Genes: fig|266.10.peg.4395

26. Acetyl-CoA:L-glutamate N-acetyltransferase, EC 2.3.1.1
   Acetyl-CoA + L-Glutamate => CoA + H+ + N-Acetyl-L-glutamate  (cytosol_0)
   Genes: fig|266.10.peg.2283

Genes: fig|266.10.peg.471, fig|266.10.peg.4658, fig|266.10.peg.2139, fig|266.10.peg.2283, fig|266.10.peg.5154, fig|266.10.peg.1693, fig|266.10.peg.2705, fig|266.10.peg.3142, fig|266.10.peg.4650, fig|266.10.peg.1905, fig|266.10.peg.1687, fig|266.10.peg.2539, fig|266.10.peg.3523, fig|266.10.peg.1989, fig|266.10.peg.2293, fig|266.10.peg.3824, fig|266.10.peg.4011, fig|266.10.peg.2676, fig|266.10.peg.351, fig|266.10.peg.382, fig|266.10.peg.4647, fig|266.10.peg.4972, fig|266.10.peg.3127, fig|266.10.peg.4053, fig|266.10.peg.2384, fig|266.10.peg.1645, fig|266.10.peg.1162, fig|266.10.peg.4766, fig|266.10.peg.4578, fig|266.10.peg.1969, fig|266.10.peg.157, fig|266.10.peg.4902, fig|266.10.peg.3242, fig|266.10.peg.3106, fig|266.10.peg.3490, fig|266.10.peg.2948, fig|266.10.peg.3311, fig|266.10.peg.3341, fig|266.10.peg.5146, fig|266.10.peg.3661, fig|266.10.peg.3943, fig|266.10.peg.4395, fig|266.10.peg.3054, fig|266.10.peg.4443, fig|266.10.peg.4442, fig|266.10.peg.2684